C5-Branched dibasic acid metabolism - Devosia sp. MC521
KEGG pathway devo00660
Organism: Devosia sp. MC521 (Prokaryotes > Bacteria > Alphaproteobacteria > Devosia)
The steps and any description are KEGG's general ones. This genome's genes are matched to them by orthology.
Class: Metabolism > Carbohydrate metabolism

Isoleucine biosynthesis, pyruvate => 2-oxobutanoate (module M00535, partly present)
1) Pyruvate => (R)-2-Methylmalate. Reaction R07399. No gene is listed for this step.
2) (R)-2-Methylmalate <=> 2-Methylmaleate. (R)-2-Methylmalate <=> 2-Methylmaleate + H2O (R03896, EC 4.2.1.35). Catalysed by 3-isopropylmalate/(R)-2-methylmalate dehydratase large subunit: leuC (H4N61_16725); 3-isopropylmalate/(R)-2-methylmalate dehydratase small subunit: leuD (H4N61_17190).
3) 2-Methylmaleate <=> D-erythro-3-Methylmalate. 2-Methylmaleate + H2O <=> D-erythro-3-Methylmalate (R03898, EC 4.2.1.35). Catalysed by 3-isopropylmalate/(R)-2-methylmalate dehydratase large subunit: leuC; 3-isopropylmalate/(R)-2-methylmalate dehydratase small subunit: leuD.
4) D-erythro-3-Methylmalate <=> 2-Oxobutanoate. 2-Oxobutanoate + CO2 + NADH + H+ <=> D-erythro-3-Methylmalate + NAD+ (R00994, EC 1.1.1.85). Catalysed by 3-isopropylmalate dehydrogenase: leuB (H4N61_17170).

Further reactions
  Pyruvate => (S)-2-Acetolactate. (S)-2-Acetolactate + CO2 <=> 2 Pyruvate (R00226, EC 2.2.1.6). Catalysed by acetolactate synthase I/II/III large subunit: H4N61_11670, H4N61_14330; acetolactate synthase I/III small subunit: ilvN (H4N61_11665).
  Itaconate <=> Itaconyl-CoA. ATP + Itaconate + CoA <=> ADP + Orthophosphate + Itaconyl-CoA (R02404, EC 6.2.1.5). Catalysed by succinyl-CoA synthetase alpha subunit: sucD (H4N61_13465); succinyl-CoA synthetase beta subunit: sucC (H4N61_13470).
